# Oxidative phosphorylation - Lactiplantibacillus plantarum WCFS1
KEGG pathway lpl00190
Organism: Lactiplantibacillus plantarum WCFS1 (Prokaryotes > Bacteria > Bacilli > Lactiplantibacillus)
Derived from the reference map by orthology, which does not show that the pathway is active here.
Class: Metabolism > Energy metabolism

[Genes]
* ndh1 (lp_0313): NADH dehydrogenase [K03885; EC 1.6.5.9]
* ndh2 (lp_1069): NADH dehydrogenase, membrane-anchored [K03885; EC 1.6.5.9]
* cydA (lp_1125): cytochrome D ubiquinol oxidase, subunit I [K00425; EC 7.1.1.7]
* cydB (lp_1126): cytochrome D ubiquinol oxidase, subunit II [K00426; EC 7.1.1.7]
* atpA (lp_2366): H(+)-transporting two-sector ATPase, alpha subunit [K02111; EC 7.1.2.2, 7.2.2.1]
* atpD (lp_2364): H(+)-transporting two-sector ATPase, beta subunit [K02112; EC 7.1.2.2, 7.2.2.1]
* atpG (lp_2365): H(+)-transporting two-sector ATPase, gamma subunit [K02115]
* atpH (lp_2367): H(+)-transporting two-sector ATPase, delta subunit [K02113]
* atpC (lp_2363): H(+)-transporting two-sector ATPase, epsilon subunit [K02114]
* atpB (lp_2370): H(+)-transporting two-sector ATPase, A subunit [K02108]
* atpF (lp_2368): H(+)-transporting two-sector ATPase, B subunit [K02109]
* atpE (lp_2369): H(+)-transporting two-sector ATPase, C subunit [K02110]
* mntA (lp_1919): cadmium-/manganese-transporting P-type ATPase [K01535; EC 7.1.2.1]
* lp_1837: inorganic pyrophosphatase, Mn-dependent [K15986; EC 3.6.1.1]
* ppk (lp_0842): polyphosphate kinase [K00937; EC 2.7.4.1]

[Modules complete in this genome]
* F-type ATPase, prokaryotes and chloroplasts (M00157)
